One subsystem of Path2Models BMID000000140716, a genome-scale metabolic model of Synechocystis sp. PCC 6803 substr. PCC-N: 16 reactions and 22 genes.
The model assigns no subsystems; reactions are grouped by the KEGG pathway of their KEGG reaction, so a group may be only a fragment of its pathway. Arrows are two-way because the pipeline did not curate directions.

1. 6-phospho-D-gluconate:NADP+ 2-oxidoreductase (decarboxylating), EC 1.1.1.-, 1.1.1.44
   CO(2) + D-ribulose 5-phosphate(2-) + NADPH <=> 6-phosphonatooxy-D-gluconate + NADP(+)  (intracellular)
   Genes: SYNPCCN_2139 or MetaCyc_GJOT_2172_MONOMER

2. D-glucose-6-phosphate:NADP+ 1-oxidoreductase, EC 1.1.1.49
   H(+) + 6-O-phosphono-D-glucono-1,5-lactone + NADPH <=> NADP(+) + beta-D-glucose 6-phosphate(2-)  (intracellular)
   Genes: SYNPCCN_0876 or MetaCyc_GJOT_886_MONOMER

3. Isocitrate:NADP+ oxidoreductase (decarboxylating), EC 1.1.1.42
   CO(2) + 2-oxoglutarate + NADPH <=> NADP(+) + isocitrate(3-)  (intracellular)
   Genes: SYNPCCN_0259

4. glutathione:NADP+ oxidoreductase, EC 1.6.4.2, 1.8.1.7
   H(+) + glutathione disulfide(2-) + NADPH <=> NADP(+) + 2 glutathione  (intracellular)
   Genes: MetaCyc_GJOT_180_MONOMER

5. glutathione:hydrogen-peroxide oxidoreductase, EC 1.11.1.9
   hydrogen peroxide + 2 glutathione <=> glutathione disulfide(2-) + 2 H2O  (intracellular)
   Genes: SYNPCCN_1304 or SYNPCCN_1768 or MetaCyc_GJOT_1321_MONOMER or MetaCyc_GJOT_1792_MONOMER

6. glutathione:lipid-hydroperoxide oxidoreductase, EC 1.11.1.12
   lipid + glutathione disulfide(2-) + 2 H2O <=> alkyl hydroperoxide + 2 glutathione  (intracellular)
   Genes: MetaCyc_GJOT_1321_MONOMER or MetaCyc_GJOT_1792_MONOMER

7. gamma-L-glutamyl-L-cysteine:glycine ligase (ADP-forming), EC 6.3.2.3
   H(+) + glutathione + ADP + phosphate <=> glycine + ATP + L-gamma-glutamyl-L-cysteinate(1-)  (intracellular)
   Genes: SYNPCCN_0958 or MetaCyc_GJOT_969_MONOMER

8. L-glutamate:L-cysteine gamma-ligase (ADP-forming), EC 6.3.2.2
   H(+) + L-gamma-glutamyl-L-cysteinate(1-) + ADP + phosphate <=> ATP + L-cysteine zwitterion + L-glutamate  (intracellular)

9. L-cysteinylglycine dipeptidase, EC 3.4.11.1, 3.4.11.2, 3.4.11.23, 3.4.13.-, 3.4.13.18, 3.4.13.3
   H2O + L-cysteinylglycine <=> glycine + L-cysteine zwitterion  (intracellular)
   Genes: SYNPCCN_2926 or SYNPCCN_1462 or MetaCyc_GJOT_1480_MONOMER

10. R04951, EC 3.4.11.1, 3.4.11.2, 3.4.11.23, 3.4.13.-
   H2O + R-S-Cysteinylglycine <=> S-alkyl-L-cysteine + glycine  (intracellular)
   Genes: SYNPCCN_2926 or SYNPCCN_1462

11. (5-Glutamyl)-peptide:amino-acid 5-glutamyltransferase, EC 2.3.2.2
   H2O + R-S-Glutathione <=> H(+) + R-S-Cysteinylglycine + L-glutamate  (intracellular)
   Genes: SYNPCCN_1694

12. glutathione gamma-glutamylaminopeptidase, EC 2.3.2.2, 3.4.11.4, 3.4.19.13
   H2O + glutathione <=> L-cysteinylglycine + L-glutamate  (intracellular)
   Genes: SYNPCCN_1694

13. glutathione:L-amino-acid 5-glutamyltransferase, EC 2.3.2.2
   H(+) + an L-amino acid + glutathione <=> 5-L-glutamyl amino acid + L-cysteinylglycine  (intracellular)
   Genes: SYNPCCN_1694 or MetaCyc_GJOT_1718_MONOMER

14. (5-L-Glutamyl)-L-amino-acid 5-glutamyltransferase (cyclizing), EC 2.3.2.4
   H(+) + an L-amino acid + 5-oxo-L-prolinate <=> 5-L-glutamyl amino acid  (intracellular)

15. 5-oxo-L-proline amidohydrolase (ATP-hydrolysing), EC 3.5.2.9
   2 H2O + ATP + 5-oxo-L-prolinate <=> H(+) + ADP + L-glutamate + phosphate  (intracellular)
   Genes: SYNPCCN_2764 or MetaCyc_GJOT_2812_MONOMER

16. RX:glutathione R-transferase, EC 2.5.1.18
   hexyl group + R-S-Glutathione <=> glutathione + RX  (intracellular)
   Genes: SYNPCCN_1315 or SYNPCCN_2308 or SYNPCCN_3075

Genes: SYNPCCN_2139, MetaCyc_GJOT_2172_MONOMER, SYNPCCN_0876, MetaCyc_GJOT_886_MONOMER, SYNPCCN_2926, SYNPCCN_1462, SYNPCCN_1694, SYNPCCN_1304, SYNPCCN_1768, MetaCyc_GJOT_1321_MONOMER, MetaCyc_GJOT_1792_MONOMER, SYNPCCN_0259, SYNPCCN_0958, MetaCyc_GJOT_969_MONOMER, MetaCyc_GJOT_1480_MONOMER, SYNPCCN_2764, MetaCyc_GJOT_2812_MONOMER, MetaCyc_GJOT_1718_MONOMER, SYNPCCN_1315, SYNPCCN_2308, SYNPCCN_3075, MetaCyc_GJOT_180_MONOMER

Subsystem: Glutathione metabolism